AGORA2 Salmonella enterica subsp enterica serovar Newport str CVM 21538: Steroid metabolism
Organism: Salmonella enterica subsp enterica serovar Newport str CVM 21538
4 reactions and 6 genes.

- 25(S)-trihydroxycoprostanoyl-CoA + NAD+ <-> 3a,7a-Dihydroxy-5b-24-oxocholestanoyl-CoA + H+ + NADH in the cytosol. 3alpha,7alpha,24-trihydroxy-5beta-cholestanoyl-CoA oxidoreductase (NAD), encoded by SEEN538_RS07285 or SEEN538_RS23685.
- 11-deoxycorticosterone <-> 20-Hydroxy-3-oxopregn-4-en-21-al in the cytosol. 11-Deoxycorticosterone ketol-isomerase, encoded by SEEN538_RS04330 or WP_000724126.1.
- 20-hydroxycholesterol + H+ + NADPH + O2 -> 17Alpha,20Alpha-Dihydroxycholesterol + H2O + NADP+ in the cytosol. 20Alpha-Hydroxycholesterol, Hydrogen-Donor:Oxygen Oxidoreductase (17-Alpha-Hydroxylating) (EC 1.14.99.9), encoded by WP_000149288.1.
- 3beta-hydroxyandrost-5-en-17-one 3-sulfate(1-) + H2O -> 3beta-hydroxyandrost-5-en-17-one + H+ + sulfate in the cytosol. Steryl-Sulfatase (EC 3.1.6.2), encoded by SEEN538_RS19845.

Genes: SEEN538_RS07285, SEEN538_RS23685, SEEN538_RS04330, WP_000724126.1, WP_000149288.1, SEEN538_RS19845